One subsystem of EMBL GEMs Bifidobacterium pseudolongum PV8 2, a genome-scale metabolic model of Bifidobacterium pseudolongum PV8 2: 4 reactions and 2 genes.
The model file names no subsystems; reactions are grouped by the subsystem or pathway that their identifiers have in BiGG, VMH, KEGG or MetaCyc, so a group may be only a fragment of its pathway.

1. Galactose 1 phosphate uridylyltransferase, EC 2.7.7.64
   Alpha-D-Galactose 1-phosphate + H+ + UTP <=> Diphosphate + UDPgalactose  (cytosol)
   Genes: WP_039172390.1

2. Raffinose galactohydrolase, EC 3.2.1.22
   H2O + Raffinose => D-Galactose + Sucrose  (cytosol)
   Genes: WP_039170872.1

3. Beta-glucuronidase (tryptophanyl)
   H2O + Tryptophanyl-beta-D-glucuronide => D-Glucuronate + H+ + L-Tryptophan  (cytosol)

4. Glucuronosyltransferase (tryptophanyl)
   L-Tryptophan + UDP-D-glucuronate <=> UDP + Tryptophanyl-beta-D-glucuronide  (cytosol)

Genes: WP_039172390.1, WP_039170872.1

Subsystem: Galactose metabolism